Citric Acid Cycle in an organism or community that the file does not name
Subsystem of ModelinRefCondition_2pglyc_c (bgoli/cbmpy-dev), a genome-scale metabolic model of an organism or community that the file does not name. It holds 7 reactions.
The model file names no subsystems; reactions are grouped by the subsystem or pathway that their identifiers have in BiGG, VMH, KEGG or MetaCyc, so a group may be only a fragment of its pathway.

- NADP+ + Isocitrate -> CO2 + NADPH + 2-Oxoglutarate in the cytosol. isocitrate dehydrogenase (NADP), no gene assigned.
- 2-Oxoglutarate + H+ -> CO2 + Succinic semialdehyde in the cytosol. 2 oxoglutarate decarboxylase (EC 4.1.1.71), no gene assigned.
- Succinate [cytosol] + FAD [cytosol] <-> FADH2 [extracellular space] + Fumarate [cytosol]. Succinate dehydrogenase (EC 1.3.5.1), no gene assigned.
- H2O + Fumarate <-> L-Malate in the cytosol. fumarase (EC 4.2.1.2), no gene assigned.
- NAD+ + L-Malate <-> H+ + NADH + Oxaloacetate in the cytosol. malate dehydrogenase (EC 1.1.1.299, 1.1.1.37), no gene assigned.
- H2O + Acetyl-CoA + Oxaloacetate -> H+ + CoA + Citrate in the cytosol. citrate synthase (EC 2.3.3.1, 2.3.3.16, 2.3.3.3), no gene assigned.
- ATP + CoA + Succinate <-> ADP + Phosphate + Succinyl-CoA in the cytosol. succinyl-CoA synthetase (ADP-forming) (EC 6.2.1.5), no gene assigned.